Organism: Bos taurus
Category: Metabolic

## Description
A triglyceride (TG, triacylglycerol, TAG, or triacylglyceride) is an ester derived from glycerol and three fatty acids. Triglycerides are the main constituents of body fat in humans and other animals, as well as vegetable fat. They are also present in the blood to enable the bidirectional transference of adipose fat and blood glucose from the liver, and are a major component of human skin oils (Wikipedia). De novo biosynthesis of triglycerides is also known as the phosphatidic acid pathway, and it is mainly associated with the liver and adipose tissue. All membrane-localized enzymes are coloured dark green in the image. First, dihydroxyacetone phosphate (or glycerone phosphate) from glycolysis is used by the cytosolic enzyme glycerol-3-phosphate dehydrogenase [NAD(+)] to synthesize sn-glycerol 3-phosphate. Second, the mitochondrial outer membrane enzyme glycerol-3-phosphate acyltransferase esterifies an acyl-group to the sn-1 position of sn-glycerol 3-phosphate to form 1-acyl-sn-glycerol 3-phosphate (lysophosphatidic acid or LPA). The next three steps are localized to the endoplasmic reticulum membrane. The enzyme 1-acyl-sn-glycerol-3-phosphate acyltransferase converts LPA into phosphatidic acid (1,2-diacyl-sn-glycerol 3-phosphate) by esterifying an acyl-group to the sn-2 position of the glycerol backbone. Next, magnesium-dependent phosphatidate phosphatase catalyzes the conversion of phosphatidic acid into diacylglycerol. Last, the enzyme diacylglycerol O-acyltransferase synthesizes triacylglycerol from diacylglycerol and a fatty acyl-CoA.

## Steps
1. NADH + Dihydroxyacetone phosphate + Hydrogen Ion => NAD + Glycerol 3-phosphate; catalyst: Glycerol-3-phosphate dehydrogenase [NAD(+)], cytoplasmic (GPD1)
2. alpha-Linolenoyl-CoA + Glycerol 3-phosphate => Coenzyme A + LPA(18:3(9Z,12Z,15Z)/0:0); catalyst: Dihydroxyacetone phosphate acyltransferase (GNPAT)
3. Transport: LPA(18:3(9Z,12Z,15Z)/0:0) [Mitochondrial Outer Membrane] => LPA(18:3(9Z,12Z,15Z)/0:0) [Endoplasmic Reticulum Membrane]
4. Gondoyl-CoA + LPA(18:3(9Z,12Z,15Z)/0:0) => Coenzyme A + PA(18:3(9Z,12Z,15Z)/20:1(11Z)); catalyst: 1-acyl-sn-glycerol-3-phosphate acyltransferase alpha (AGPAT1)
5. PA(18:3(9Z,12Z,15Z)/20:1(11Z)) + Water => DG(18:3(9Z,12Z,15Z)/20:1(11Z)/0:0) + Phosphate; catalyst: Lipin 1 (LPIN1)
6. Eicosapentaenoyl-CoA + DG(18:3(9Z,12Z,15Z)/20:1(11Z)/0:0) => Coenzyme A + TG(18:3(9Z,12Z,15Z)/20:1(11Z)/20:5(5Z,8Z,11Z,14Z,17Z)); catalyst: Diacylglycerol O-acyltransferase 1 (DGAT1)

## Linked pathways
Glycolysis via Dihydroxyacetone phosphate

## Proteins
Glycerol-3-phosphate dehydrogenase [NAD(+)], cytoplasmic (GPD1, Q5EA88); Dihydroxyacetone phosphate acyltransferase (GNPAT, A4IF87); Lipin 1 (LPIN1, E1BPE8); Diacylglycerol O-acyltransferase 1 (DGAT1, Q8MK44); 1-acyl-sn-glycerol-3-phosphate acyltransferase alpha (AGPAT1, Q95JH2)

## Metabolites
Coenzyme A; DG(18:3(9Z,12Z,15Z)/20:1(11Z)/0:0); Dihydroxyacetone phosphate; Eicosapentaenoyl-CoA; Glycerol 3-phosphate; Gondoyl-CoA; Hydrogen Ion; LPA(18:3(9Z,12Z,15Z)/0:0); NAD; NADH; PA(18:3(9Z,12Z,15Z)/20:1(11Z)); Phosphate; TG(18:3(9Z,12Z,15Z)/20:1(11Z)/20:5(5Z,8Z,11Z,14Z,17Z)); Water; alpha-Linolenoyl-CoA

Pathway: De Novo Triacylglycerol Biosynthesis TG(18:3(9Z,12Z,15Z)/20:1(11Z)/20:5(5Z,8Z,11Z,14Z,17Z)) (SMP0075881, PW076897)